Path2Models BMID000000141457: Propanoate metabolism
Organism: Denitrovibrio acetiphilus (strain DSM 12809 / N2460)
13 reactions and 17 genes.
The model assigns no subsystems; reactions are grouped by the KEGG pathway of their KEGG reaction, so a group may be only a fragment of its pathway. Arrows are two-way because the pipeline did not curate directions.

- CoA + acetoacetyl-CoA(4-) <-> 2 acetyl-CoA(4-) in the intracellular. Acetyl-CoA:acetyl-CoA C-acetyltransferase (EC 2.3.1.16, 2.3.1.9), encoded by Dacet_2513.
- H(+) + malonyl-CoA(5-) + ADP + phosphate <-> acetyl-CoA(4-) + ATP + bicarbonate in the intracellular. Acetyl-CoA:carbon-dioxide ligase (ADP-forming) (EC 6.4.1.2), encoded by Dacet_0065 or Dacet_0066 or Dacet_1768 or Dacet_1859 or Dacet_1932.
- H(+) + (S)-methylmalonyl-CoA(5-) + ADP + phosphate <-> ATP + bicarbonate + propionyl-CoA(4-) in the intracellular. Propanoyl-CoA:carbon-dioxide ligase (ADP-forming) (EC 6.4.1.3), encoded by Dacet_1933.
- CoA + propanoyl phosphate <-> propionyl-CoA(4-) + phosphate in the intracellular. propanoyl-CoA:phosphate propanoyltransferase (EC 2.3.1.8, 2.3.1.n10), encoded by Dacet_2900.
- formate + propionyl-CoA(4-) <-> CoA + 2-oxobutanoate in the intracellular. propanoyl-CoA:formate C-propanoyltransferase (EC 2.3.1.54), encoded by Dacet_1516.
- H(+) + AMP + propionyl-CoA(4-) <-> CoA + propanoyl-AMP(1-) in the intracellular. Propionyladenylate:CoA propionyltransferase (EC 6.2.1.1, 6.2.1.17), encoded by Dacet_1247.
- H(+) + ATP + propionate <-> diphosphate(3-) + propanoyl-AMP(1-) in the intracellular. ATP:propanoate adenylyltransferase (EC 2.8.3.1, 6.2.1.1, 6.2.1.17), encoded by Dacet_1247.
- (2S,3R)-3-hydroxybutane-1,2,3-tricarboxylate <-> (Z)-but-2-ene-1,2,3-tricarboxylate + H2O in the intracellular. (2S,3R)-3-Hydroxybutane-1,2,3-tricarboxylate hydro-lyase (EC 4.2.1.99), encoded by Dacet_2353 or MetaCyc_GHC2_2385_MONOMER.
- ATP + propionate <-> propanoyl phosphate + ADP in the intracellular. ATP:propanoate phosphotransferase (EC 2.7.2.1, 2.7.2.15), encoded by Dacet_2901.
- ADP + phosphate + succinyl-CoA(5-) <-> CoA + succinate(2-) + ATP in the intracellular. Succinate:CoA ligase (ADP-forming) (EC 6.2.1.4, 6.2.1.5), encoded by Dacet_2344 or Dacet_2345.
- H(+) + CoA + succinate(2-) + GTP <-> GDP(2-) + phosphate + succinyl-CoA(5-) in the intracellular. Succinate:CoA ligase (GDP-forming) (EC 6.2.1.4), encoded by Dacet_2344 or Dacet_2345.
- succinyl-CoA(5-) <-> (R)-methylmalonyl-CoA(5-) in the intracellular. (R)-Methylmalonyl-CoA CoA-carbonylmutase (EC 5.4.99.2), encoded by Dacet_1930.
- (R)-methylmalonyl-CoA(5-) <-> (S)-methylmalonyl-CoA(5-) in the intracellular. Methylmalonyl-CoA epimerase (EC 5.1.99.1), encoded by Dacet_2428.

Genes: Dacet_2344, Dacet_2345, Dacet_2513, Dacet_1930, Dacet_2428, Dacet_1933, Dacet_0065, Dacet_0066, Dacet_1768, Dacet_1859, Dacet_1932, Dacet_2900, Dacet_1516, Dacet_2353, MetaCyc_GHC2_2385_MONOMER, Dacet_1247, Dacet_2901